A KEGG organism pathway
Organism: Actinobacillus pleuropneumoniae JL03 (serotype 3) (Prokaryotes > Bacteria > other Gammaproteobacteria > Actinobacillus)
Genes are placed on KEGG's reference pathway by orthology. The organism may not use every step.

Genes
- apxIIID (APJL_1344): RTX-III toxin determinant D [K11003]
- apxIIIB (APJL_1345): Toxin RTX-III translocation ATP-binding protein (RTX-III toxin determinant B) [K11004]
- secD (APJL_1083): protein-export membrane protein SecD [K03072]
- secF (APJL_1084): protein-export membrane protein SecF [K03074]
- secE (APJL_1749): preprotein translocase SecE subunit [K03073]
- secG (APJL_0745): preprotein translocase SecG subunit [K03075]
- secY (APJL_1815): preprotein translocase SecY subunit [K03076]
- yajC (APJL_1082): preprotein translocase YajC subunit [K03210]
- yidC (APJL_1456): 60 kD inner-membrane protein [K03217]
- secA (APJL_0244): preprotein translocase SecA subunit [K03070; EC 7.4.2.8]
- ftsY (APJL_1364): cell division protein [K03110]
- secB (APJL_1535): protein export protein [K03071]
- ffh (APJL_1778): signal recognition particle GTPase [K03106; EC 3.6.5.4]
- tatA (APJL_2033): Sec-independent protein secretion pathway components [K03116]
- tatB (APJL_2034): sec-independent protein secretion pathway component [K03117]
- tatC (APJL_2035): sec-independent protein secretion pathway component [K03118]

Name of this pathway: Bacterial secretion system - Actinobacillus pleuropneumoniae JL03 (serotype 3)
KEGG pathway apj03070
Class: Environmental Information Processing > Membrane transport
